Pantothenate and CoA biosynthesis in Pyrococcus abyssi (strain GE5 / Orsay)
Subsystem of Path2Models BMID000000141296, a genome-scale metabolic model of Pyrococcus abyssi (strain GE5 / Orsay). It holds 13 reactions and 10 genes.
The model assigns no subsystems; reactions are grouped by the KEGG pathway of their KEGG reaction, so a group may be only a fragment of its pathway. Arrows are two-way because the pipeline did not curate directions.

1. pyruvate:pyruvate acetaldehydetransferase (decarboxylating), EC 2.2.1.6, 4.1.3.18
   H(+) + 2 pyruvate ⇌ CO(2) + 2-acetyllactate  (intracellular)
   Genes: PAB0888

2. 2,3-Dihydroxy-3-methylbutanoate:NADP+ oxidoreductase (isomerizing), EC 1.1.1.86
   H(+) + 2-acetyllactate + NADPH ⇌ NADP(+) + 2,3-dihydroxy-3-methylbutanoate  (intracellular)
   Genes: PAB0889

3. 2,3-Dihydroxy-3-methylbutanoate hydro-lyase, EC 4.2.1.9
   2,3-dihydroxy-3-methylbutanoate ⇌ H2O + 3-methyl-2-oxobutanoate  (intracellular)
   Genes: PAB0895

4. 5,10-Methylenetetrahydrofolate:3-methyl-2-oxobutanoate hydroxymethyltransferase, EC 2.1.2.11
   (6R)-5,10-methylenetetrahydrofolate + H2O + 3-methyl-2-oxobutanoate ⇌ (6S)-5,6,7,8-tetrahydrofolate + 2-dehydropantoate  (intracellular)
   Genes: PAB0570

5. (R)-Pantoate:NADP+ 2-oxidoreductase, EC 1.1.1.169
   H(+) + NADPH + 2-dehydropantoate ⇌ NADP(+) + (R)-pantoate  (intracellular)
   Genes: PAB0512

6. ATP:(R)-pantoate 4-phosphotransferase, EC 2.7.1.169
   H(+) + (R)-4-phosphonatopantoate + ADP ⇌ ATP + (R)-pantoate  (intracellular)
   Genes: PAB2407

7. N-[(R)-4'-Phosphopantothenoyl]-L-cysteine carboxy-lyase, EC 4.1.1.36
   H(+) + N-[(R)-4-phosphonatopantothenoyl]-L-cysteinate ⇌ CO(2) + D-pantetheine 4'-phosphate  (intracellular)
   Genes: PAB1897

8. ATP:pantetheine-4'-phosphate adenylyltransferase, EC 2.7.7.3
   H(+) + ATP + D-pantetheine 4'-phosphate ⇌ diphosphate(3-) + 3'-dephospho-CoA(2-)  (intracellular)
   Genes: PAB0944

9. ATP:dephospho-CoA 3'-phosphotransferase, EC 2.7.1.24
   H(+) + CoA + ADP ⇌ ATP + 3'-dephospho-CoA(2-)  (intracellular)
   Genes: PAB1012

10. Dephospho-CoA nucleotidohydrolase, EC 3.6.1.9
   H2O + 3'-dephospho-CoA(2-) ⇌ 2 H(+) + AMP + D-pantetheine 4'-phosphate  (intracellular)
   Genes: PAB0944

11. (R)-4'-Phosphopantothenate:L-cysteine ligase, EC 6.3.2.5
   H(+) + diphosphate(3-) + AMP + N-[(R)-4-phosphonatopantothenoyl]-L-cysteinate ⇌ ATP + (R)-4'-phosphopantothenate + L-cysteine zwitterion  (intracellular)
   Genes: PAB1897

12. (R)-4'-Phosphopantothenate:L-cysteine ligase, EC 6.3.2.5
   (R)-4'-phosphopantothenate + L-cysteine zwitterion + CTP(3-) ⇌ H(+) + diphosphate(3-) + CMP + N-[(R)-4-phosphonatopantothenoyl]-L-cysteinate  (intracellular)
   Genes: PAB1897

13. (R)-4-phosphopantoate:beta-alanine ligase (AMP-forming), EC 6.3.2.36
   H(+) + diphosphate(3-) + AMP + (R)-4'-phosphopantothenate ⇌ beta-alanine zwitterion + (R)-4-phosphonatopantoate + ATP  (intracellular)
   Genes: PAB1906